One subsystem of Gut microbiome atlas model msp_0325, a genome-scale metabolic model of Ruminococcus sp. UNK.MGS-30 (metagenomic species pangenome msp_0325): 14 reactions.
The model file names no subsystems; reactions are grouped by the subsystem or pathway that their identifiers have in BiGG, VMH, KEGG or MetaCyc, so a group may be only a fragment of its pathway.

1. D-Glucosamine 1-phosphate 1,6-phosphomutase, EC 5.4.2.10, 5.4.2.2
   D-Glucosamine1-phosphate ⇌ D-Glucosamine phosphate  (cytosol)

2. N-Acetylneuraminate 9-phosphate pyruvate-lyase, EC 2.5.1.56, 2.5.1.57
   H2O + Phosphoenolpyruvate + N-Acetylmannosamine 6-phosphate → Phosphate + H+ + N-Acetylneuraminate 9-phosphate  (cytosol)

3. Acetyl-CoA:D-glucosamine-1-phosphate N-acetyltransferase, EC 2.3.1.157, 2.3.1.4
   Acetyl-CoA + D-Glucosamine1-phosphate → CoA + H+ + N-Acetyl-D-glucosamine1-phosphate  (cytosol)

4. UTP:N-acetyl-alpha-D-glucosamine-1-phosphate uridylyltransferase, EC 2.7.7.23
   UTP + N-Acetyl-D-glucosamine1-phosphate ⇌ PPi + UDP-N-acetylglucosamine  (cytosol)

5. UDP-N-acetyl-D-glucosamine 2-epimerase, EC 5.1.3.14
   UDP-N-acetylglucosamine ⇌ UDP-N-acetyl-D-mannosamine  (cytosol)

6. rxn01953, EC 3.1.4.-, 5.1.3.14
   H2O + UDP-N-acetyl-D-mannosamine → UDP + N-Acetyl-D-mannosamine  (cytosol)

7. N-Acetylneuraminate pyruvate-lyase (pyruvate-phosphorylating), EC 2.5.1.56, 4.1.3.19
   H2O + Phosphoenolpyruvate + N-Acetyl-D-mannosamine → Phosphate + H+ + Neu5Ac  (cytosol)

8. UDP-N-acetyl-D-mannosamine:NAD+ 1-oxidoreductase, EC 1.1.1.-
   H2O + 2 NAD + UDP-N-acetyl-D-mannosamine → 2 NADH + 3 H+ + UDP-N-acetyl-D-mannosaminouronate  (cytosol)

9. Phosphoenolpyruvate:UDP-N-acetyl-D-glucosamine, EC 2.5.1.7
   UDP-N-acetylglucosamine + Phosphoenolpyruvate ⇌ Phosphate + H+ + UDP-N-acetylglucosamine enolpyruvate  (cytosol)

10. UDP-N-acetylmuramate:NADP+ oxidoreductase, EC 1.1.1.158
   NADH + H+ + UDP-N-acetylglucosamine enolpyruvate → NAD + UDP-MurNAc  (cytosol)

11. UDP-N-acetylmuramate:NADP+ oxidoreductase, EC 1.1.1.158
   NADPH + H+ + UDP-N-acetylglucosamine enolpyruvate → NADP + UDP-MurNAc  (cytosol)

12. Protein-N(pai)-phosphohistidine:sugar N(pai)-phosphotransferase, EC 2.7.1.69
   N-Acetylmuramate + Protein N-pros-phosphohistidine ⇌ Protein histidine + MurNAc 6-phosphate  (cytosol)

13. N-acetylmuramate 6-phosphate hydrolase, EC 4.2.1.126
   H2O + MurNAc 6-phosphate → D-Lactate + N-Acetyl-D-glucosamine 6-phosphate  (cytosol)

14. N-Acetyl-D-glucosamine-6-phosphate amidohydrolase, EC 3.5.1.25
   H2O + N-Acetyl-D-glucosamine 6-phosphate → Acetate + D-Glucosamine phosphate  (cytosol)

Subsystem: Amino sugar and nucleotide sugar metabolism